Valine, leucine and isoleucine biosynthesis in an organism or community that the file does not name
Subsystem of Model Exported from COBRA Toolbox (emilpaulitz/PCM), a genome-scale metabolic model of an organism or community that the file does not name. It holds 36 reactions and 12 genes.

1. L-threonine ammonia-lyase (2-oxobutanoate-forming), EC 4.3.1.19
   L-Threonine => 2-Oxobutanoate + Ammonia  (chloroplast)
   Genes: ATJea_3G18870

2. (2R,3S)-3-methylmalate:NAD+ oxidoreductase
   NADH + 2 H+, proton + 2-Oxobutanoate + CO2, carbon dioxide => D-erythro-3-Methylmalate + NAD+  (chloroplast)
   Genes: ATJea_1G72680

3. (2R,3S)-3-methylmalate:NAD+ oxidoreductase (reversible)
   D-erythro-3-Methylmalate + NAD+ => NADH + 2 H+, proton + 2-Oxobutanoate + CO2, carbon dioxide  (chloroplast)
   Genes: ATJea_1G72680

4. AL synthase, EC 2.2.1.6, 1.2.4.1
   Pyruvate + ThPP, Thiamine pyrophosphate + H+, proton => 2-(alpha-Hydroxyethyl)thiamine diphosphate + CO2, carbon dioxide  (chloroplast)
   Genes: ATJea_3G44230

5. (S)-2-Acetolactate pyruvate-lyase (carboxylating) (reversible), EC 2.2.1.6
   Pyruvate + 2-(alpha-Hydroxyethyl)thiamine diphosphate => ThPP, Thiamine pyrophosphate + 2-Acetolactate  (chloroplast)
   Genes: ATJea_3G44230

6. (S)-2-Acetolactate pyruvate-lyase (carboxylating), EC 2.2.1.6
   ThPP, Thiamine pyrophosphate + 2-Acetolactate => Pyruvate + 2-(alpha-Hydroxyethyl)thiamine diphosphate  (chloroplast)
   Genes: ATJea_3G44230

7. pyruvate:pyruvate acetaldehydetransferase (decarboxylating);, EC 2.2.1.6
   2 Pyruvate + H+, proton => 2-Acetolactate + CO2, carbon dioxide  (chloroplast)
   Genes: ATJea_3G44230

8. rxn05109
   H2O, water + Pyruvate + [FA0705] CoA 2:0 [Acetyl coenzyme A] + H+, proton => (R)-2-Methylmalate + CoA  (chloroplast)
   Note: Evidence and GPR from Uniprot or BRENDA

9. (R)-2-methylmalate hydro-lyase (2-methylmaleate-forming)
   (R)-2-Methylmalate => H2O, water + 2-Methylmaleate  (chloroplast)
   Genes: ATJea_4G20270
   Note: Evidence and GPR from Uniprot or BRENDA

10. acetyl-CoA:3-methyl-2-oxobutanoate C-acetyltransferase (thioester-hydrolysing, carboxymethyl-forming);, EC 2.3.3.13
   H2O, water + [FA0705] CoA 2:0 [Acetyl coenzyme A] + 3-Methyl-2-oxobutanoate => H+, proton + alpha-Isopropylmalate + CoA  (chloroplast)
   Genes: ATJea_1G27170

11. L-Isoleucine:2-oxoglutarate aminotransferase, EC 2.6.1.42
   alpha-Ketoglutarate, 2-Oxoglutarate + H+, proton + L-Isoleucine => Glutamate + (S)-3-Methyl-2-oxopentanoic acid  (chloroplast)
   Genes: ATJea_3G45270

12. L-Leucine:2-oxoglutarate aminotransferase (reversible), EC 2.6.1.42
   Glutamate + 4-Methyl-2-oxopentanoate => alpha-Ketoglutarate, 2-Oxoglutarate + L-Leucine  (chloroplast)
   Genes: ATJea_3G45270

13. L-Leucine:2-oxoglutarate aminotransferase, EC 2.6.1.42
   alpha-Ketoglutarate, 2-Oxoglutarate + L-Leucine => Glutamate + 4-Methyl-2-oxopentanoate  (chloroplast)
   Genes: ATJea_3G45270

14. L-Valine:2-oxoglutarate aminotransferase (reversible), EC 2.6.1.42
   Glutamate + 3-Methyl-2-oxobutanoate => alpha-Ketoglutarate, 2-Oxoglutarate + L-Valine  (chloroplast)
   Genes: ATJea_3G45270

15. L-Valine:2-oxoglutarate aminotransferase, EC 2.6.1.42
   alpha-Ketoglutarate, 2-Oxoglutarate + L-Valine => Glutamate + 3-Methyl-2-oxobutanoate  (chloroplast)
   Genes: ATJea_3G45270

16. L-Isoleucine:2-oxoglutarate aminotransferase (reversible), EC 2.6.1.42
   Glutamate + (S)-3-Methyl-2-oxopentanoic acid => alpha-Ketoglutarate, 2-Oxoglutarate + H+, proton + L-Isoleucine  (chloroplast)
   Genes: ATJea_3G45270

17. 2-Isopropylmalate hydro-lyase, EC 4.2.1.33
   2 H+, proton + alpha-Isopropylmalate => H2O, water + 2-Isopropylmaleate  (chloroplast)
   Genes: ATJea_2G42130 and ATJea_4G20270

18. acetyl-CoA:3-methyl-2-oxobutanoate C-acetyltransferase (thioester-hydrolysing, carboxymethyl-forming);, EC 2.3.3.13
   H2O, water + [FA0705] CoA 2:0 [Acetyl coenzyme A] + 3-Methyl-2-oxobutanoate => H+, proton + alpha-Isopropylmalate + CoA  (chloroplast)
   Genes: ATJea_1G66380

19. 3-Isopropylmalate hydro-lyase, EC 4.2.1.33
   2 H+, proton + (2R,3S)-3-Isopropylmalate => H2O, water + 2-Isopropylmaleate  (chloroplast)
   Genes: ATJea_2G42130 and ATJea_4G20270

20. acetyl-CoA:3-methyl-2-oxobutanoate C-acetyltransferase (thioester-hydrolysing, carboxymethyl-forming);, EC 2.3.3.13
   H2O, water + [FA0705] CoA 2:0 [Acetyl coenzyme A] + 3-Methyl-2-oxobutanoate => H+, proton + alpha-Isopropylmalate + CoA  (chloroplast)
   Genes: ATJea_5G29820

21. (2R,3S)-3-isopropylmalate:NAD+ oxidoreductase, EC 1.1.1.85
   H+, proton + (2R,3S)-3-Isopropylmalate + NAD+ => NADH + (2S)-2-Isopropyl-3-oxosuccinate  (chloroplast)
   Genes: ATJea_1G72680

22. 2-Oxo-4-methyl-3-carboxypentanoate decarboxylation, EC 1.1.1.85
   (2S)-2-Isopropyl-3-oxosuccinate => H+, proton + 4-Methyl-2-oxopentanoate + CO2, carbon dioxide  (chloroplast)
   Genes: ATJea_1G72680

23. (R)-2,3-Dihydroxy-3-methylbutanoate:NADP+ oxidoreductase (isomerizing) (reversible), EC 1.1.1.86
   NADPH + H+, proton + 3-Hydroxy-3-methyl-2-oxobutanoic acid => NADP+ + (R)-2,3-dihydroxy-3-methylbutanoate  (chloroplast)
   Genes: ATJea_3G53840

24. (R)-2,3-Dihydroxy-3-methylbutanoate:NADP+ oxidoreductase (isomerizing), EC 1.1.1.86
   NADP+ + (R)-2,3-dihydroxy-3-methylbutanoate => NADPH + H+, proton + 3-Hydroxy-3-methyl-2-oxobutanoic acid  (chloroplast)
   Genes: ATJea_3G53840

25. (R)-2,3-Dihydroxy-3-methylpentanoate:NADP+ oxidoreductase (isomerizing) (reversible), EC 1.1.1.86
   NADPH + H+, proton + (R)-3-Hydroxy-3-methyl-2-oxopentanoate => NADP+ + (R)-2,3-Dihydroxy-3-methylpentanoate  (chloroplast)
   Genes: ATJea_3G53840

26. (R)-2,3-Dihydroxy-3-methylpentanoate:NADP+ oxidoreductase (isomerizing), EC 1.1.1.86
   NADP+ + (R)-2,3-Dihydroxy-3-methylpentanoate => NADPH + H+, proton + (R)-3-Hydroxy-3-methyl-2-oxopentanoate  (chloroplast)
   Genes: ATJea_3G53840

27. pyruvate:2-oxobutanoate acetaldehydetransferase (decarboxylating), EC 2.2.1.6
   Pyruvate + 2 H+, proton + 2-Oxobutanoate => (S)-2-Aceto-2-hydroxybutanoate + CO2, carbon dioxide  (chloroplast)
   Genes: ATJea_3G44230

28. (S)-2-Aceto-2-hydroxybutanoate:NADP+ oxidoreductase (isomerizing), EC 1.1.1.86
   (S)-2-Aceto-2-hydroxybutanoate => (R)-3-Hydroxy-3-methyl-2-oxopentanoate  (chloroplast)
   Genes: ATJea_3G53840

29. (S)-2-Aceto-2-hydroxybutanoate:NADP+ oxidoreductase (isomerizing) (reversible), EC 1.1.1.86
   (R)-3-Hydroxy-3-methyl-2-oxopentanoate => (S)-2-Aceto-2-hydroxybutanoate  (chloroplast)
   Genes: ATJea_3G53840

30. (R)-2,3-Dihydroxy-3-methylpentanoate hydro-lyase, EC 4.2.1.9
   (R)-2,3-Dihydroxy-3-methylpentanoate => H2O, water + (S)-3-Methyl-2-oxopentanoic acid  (chloroplast)
   Genes: ATJea_3G33110

31. acetyl-CoA:3-methyl-2-oxobutanoate C-acetyltransferase (thioester-hydrolysing, carboxymethyl-forming);, EC 2.3.3.13
   H2O, water + [FA0705] CoA 2:0 [Acetyl coenzyme A] + 3-Methyl-2-oxobutanoate => H+, proton + alpha-Isopropylmalate + CoA  (chloroplast)
   Genes: ATJea_5G29830

32. 2-methylmaleate hydratase;
   H2O, water + 2-Methylmaleate => D-erythro-3-Methylmalate  (chloroplast)
   Genes: ATJea_4G20270
   Note: Evidence and GPR from Uniprot or BRENDA

33. 2-Isopropylmalate hydro-lyase (reversible), EC 4.2.1.33
   H2O, water + 2-Isopropylmaleate => 2 H+, proton + alpha-Isopropylmalate  (chloroplast)
   Genes: ATJea_2G42130 and ATJea_4G20270

34. 3-Isopropylmalate hydro-lyase (reversible), EC 4.2.1.33
   H2O, water + 2-Isopropylmaleate => 2 H+, proton + (2R,3S)-3-Isopropylmalate  (chloroplast)
   Genes: ATJea_2G42130 and ATJea_4G20270

35. (R)-2,3-Dihydroxy-3-methylbutanoate hydro-lyase (reversible), EC 4.2.1.9
   H2O, water + 3-Methyl-2-oxobutanoate => (R)-2,3-dihydroxy-3-methylbutanoate  (chloroplast)
   Genes: ATJea_3G33110

36. (R)-2,3-Dihydroxy-3-methylbutanoate hydro-lyase, EC 4.2.1.9
   (R)-2,3-dihydroxy-3-methylbutanoate => H2O, water + 3-Methyl-2-oxobutanoate  (chloroplast)
   Genes: ATJea_3G33110